Rickettsia prowazekii str. Madrid E (ModelSEED/ProjectNotebooks): Folate biosynthesis
Organism: Rickettsia prowazekii str. Madrid E
7 reactions and 3 genes.
The model file names no subsystems; reactions are grouped by the subsystem or pathway that their identifiers have in BiGG, VMH, KEGG or MetaCyc, so a group may be only a fragment of its pathway.

reaction | equation | compartment | EC | gene rule | PMID
GTP 7,8-8,9-dihydrolase | H2O + GTP -> Formamidopyrimidine nucleoside triphosphate | cytosol | 3.5.4.16 | peg_368 | -
Formamidopyrimidine nucleoside triphosphate 7,8-8,9-dihydrolase | Formamidopyrimidine nucleoside triphosphate + H2O <-> Formate + H+ + 2,5-Diaminopyrimidine nucleoside triphosphate | cytosol | 3.5.4.16 | peg_368 | -
GTP 7,8-8,9-dihydrolase | 2,5-Diaminopyrimidine nucleoside triphosphate <-> 2,5-Diamino-6-(5'-triphosphoryl-3',4'-trihydroxy-2'-oxopentyl)- amino-4-oxopyrimidine | cytosol | 3.5.4.16 | peg_368 | -
2-Amino-4-hydroxy-6-(erythro-1,2,3-trihydroxypropyl) | 2,5-Diamino-6-(5'-triphosphoryl-3',4'-trihydroxy-2'-oxopentyl)- amino-4-oxopyrimidine -> H2O + 7,8-Dihydroneopterin 3'-triphosphate | cytosol | 3.5.4.16 | peg_368 | -
Tetrahydrofolate:L-glutamate gamma-ligase (ADP-forming) | Tetrahydrofolate + ATP + L-Glutamate -> Phosphate + THF-L-glutamate + H+ + ADP | cytosol | 6.3.2.17 | peg_513 | -
7,8-dihydropteroate:L-glutamate ligase (ADP-forming) | Dihydropteroate + ATP + L-Glutamate -> Dihydrofolate + Phosphate + H+ + ADP | cytosol | 6.3.2.12, 6.3.2.17 | peg_513 | -
NADPH:6,7-dihydropteridine oxidoreductase | NADPH + Dihydrobiopterin + H+ <-> Tetrahydrobiopterin + NADP | cytosol | 1.5.1.34 | GAP | -